thiazole component of thiamine diphosphate biosynthesis I in an organism or community that the file does not name
Subsystem of UTI89 (PaulineGHG/aucomana), a genome-scale metabolic model of an organism or community that the file does not name. It holds 6 reactions and 7 genes.

1. 1-deoxyxylulose-5-phosphate synthase
   H+ + pyruvate + D-glyceraldehyde 3-phosphate -> 1-deoxy-D-xylulose 5-phosphate + CO2  (cytosol)
   Genes: UTI89_C0443

2. thiazole synthase
   1-deoxy-D-xylulose 5-phosphate + 2-iminoacetate + a thiocarboxylated-[ThiS sulfur-carrier protein] -> 2 H2O + 2-[(2R,5Z)-2-carboxy-4-methylthiazol-5(2H)-ylidene]ethyl phosphate + a [ThiS sulfur-carrier protein]  (cytosol)
   Genes: UTI89_C3829

3. adenylyltransferase ThiF
   H+ + ATP + a [ThiS sulfur-carrier protein] -> a carboxy-adenylated-[ThiS sulfur-carrier protein] + diphosphate  (cytosol)
   Genes: UTI89_C3827

4. 2-iminoacetate synthase
   S-adenosyl-L-methionine + L-tyrosine + NADPH -> 2-iminoacetate + 4-methylphenol + 5'-deoxyadenosine + L-methionine + NADP+ + H+  (cytosol)
   Genes: UTI89_C3830

5. cysteine desulfurase
   an [L-cysteine desulfurase]-S-sulfanyl-L-cysteine + a [ThiI sulfur-carrier protein]-L-cysteine -> an [L-cysteine desulfurase]-L-cysteine + a [ThiI sulfur-carrier protein]-S-sulfanyl-L-cysteine  (cytosol)
   Genes: (UTI89_C1872) or (UTI89_C2852) or (UTI89_C3183)

6. subunit of selenocysteine lyase, L-selenocysteine lyase (and L-cysteine desulfurase) monomer
   L-cysteine + an [L-cysteine desulfurase]-L-cysteine -> L-alanine + an [L-cysteine desulfurase]-S-sulfanyl-L-cysteine  (cytosol)
   Genes: (UTI89_C1872) or (UTI89_C3183) or (UTI89_C2852)